One subsystem of AGORA2 Streptococcus pneumoniae GA40410, a genome-scale metabolic model of Streptococcus pneumoniae GA40410, version 2.01: 6 reactions and 4 genes.

- L-arabinitol + NADP+ ⇌ L-arabinose + H+ + NADPH in the cytosol. L-arabinitol:NADP oxidoreductase (EC 1.1.1.21), encoded by CN43_RS10040. MetaNetX MNXR757.
- L-arabinose ⇌ L-Ribulose in the cytosol. L-arabinose isomerase (EC 5.3.1.4), no gene assigned. MetaNetX MNXR5440.
- 2-Dehydro-3-deoxy-D-gluconate + ATP → 2-Dehydro-3-deoxy-D-gluconate 6-phosphate + ADP + H+ in the cytosol. 2-dehydro-3-deoxygluconokinase (EC 2.7.1.178, 2.7.1.45), encoded by CN43_RS04890.
- L-Ribulose 5-phosphate ⇌ L-Xylulose 5-phosphate in the cytosol. L-ribulose-5-phosphate 3-epimerase (EC 5.1.3.22, 5.-.-.-), encoded by 760805.3.1914_38.peg. MetaNetX MNXR5347.
- L-Ribulose 5-phosphate ⇌ D-xylulose 5-phosphate(2-) in the cytosol. L-ribulose-phosphate 4-epimerase (EC 5.1.3.4), encoded by CN43_RS12930. MetaNetX MNXR4588.
- aldehydo-D-xylose ⇌ D-xylulose in the cytosol. xylose isomerase (EC 5.3.1.5), no gene assigned. MetaNetX MNXR93714.

Genes: CN43_RS10040, CN43_RS04890, 760805.3.1914_38.peg, CN43_RS12930

Subsystem: Pentose and glucuronate interconversions